Pathway: Nucleotide excision repair - Sedimentibacter sp. MB35-C1
KEGG pathway sedm03420
Organism: Sedimentibacter sp. MB35-C1 (Prokaryotes > Bacteria > other Bacillota > Sedimentibacter)
The steps and any description are KEGG's general ones. This genome's genes are matched to them by orthology.
Only part of this genome's gene assignments is listed here.
Class: Genetic Information Processing > Replication and repair

## Genes
ligA (RBQ61_05195): DNA ligase (NAD+) [K01972; EC 6.5.1.2]
polA (RBQ61_08590): DNA polymerase I [K02335; EC 2.7.7.7]
RBQ61_05190: UvrD-helicase domain-containing protein [K03657; EC 5.6.2.4]
uvrA (RBQ61_02200): excinuclease ABC subunit A [K03701]
uvrB (RBQ61_02205): excinuclease ABC subunit B [K03702]
uvrC (RBQ61_04675): excinuclease ABC subunit C [K03703]
mfd (RBQ61_12650): transcription-repair coupling factor (superfamily II helicase) [K03723; EC 5.6.2.4]
